Pseudomonas_E_yamanorum_MAG_02__testmultiplegenomes_RAST_fbamodel_SEED_model (TheMEMOLab/SalmonMicrobialGenomeAtlas_SMGA): Glycolysis / Gluconeogenesis
Organism: an organism or community that the file does not name
20 reactions and 42 genes.
The model file names no subsystems; reactions are grouped by the subsystem or pathway that their identifiers have in BiGG, VMH, KEGG or MetaCyc, so a group may be only a fragment of its pathway.

reaction | equation | compartment | EC | gene rule | PMID
ATP oxaloacetate carboxy lyase transphosphorylatingphosphoenolpyruvate forming | ATP + Oxaloacetate → ADP + CO2 + Phosphoenolpyruvate | cytosol_0 | 4.1.1.49 | Pseudomonas_E_yamanorum_MAG_02__testmultiplegenomes.RAST.CDS.1791 | -
ATP pyruvate 2 O phosphotransferase | ADP + Phosphoenolpyruvate + H+ → ATP + Pyruvate | cytosol_0 | 2.7.1.40 | Pseudomonas_E_yamanorum_MAG_02__testmultiplegenomes.RAST.CDS.4127 | -
(S)-Lactate:NAD+ oxidoreductase | NAD + L-Lactate ⇌ NADH + Pyruvate + H+ | cytosol_0 | 1.1.1.27 | Pseudomonas_E_yamanorum_MAG_02__testmultiplegenomes.RAST.CDS.3621 | -
pyruvate thiamin diphosphate acetaldehydetransferase decarboxylating | Pyruvate + TPP + H+ → CO2 + 2-Hydroxyethyl-ThPP | cytosol_0 | 1.2.4.1, 2.2.1.6, 4.1.1.1 | (Pseudomonas_E_yamanorum_MAG_02__testmultiplegenomes.RAST.CDS.5022 and Pseudomonas_E_yamanorum_MAG_02__testmultiplegenomes.RAST.CDS.5021) or Pseudomonas_E_yamanorum_MAG_02__testmultiplegenomes.RAST.CDS.2107 or (Pseudomonas_E_yamanorum_MAG_02__testmultiplegenomes.RAST.CDS.1299 or Pseudomonas_E_yamanorum_MAG_02__testmultiplegenomes.RAST.CDS.1447 or Pseudomonas_E_yamanorum_MAG_02__testmultiplegenomes.RAST.CDS.3118) | -
2-(alpha-Hydroxyethyl)thiamine diphosphate:lipoamide | Lipoamide + 2-Hydroxyethyl-ThPP → TPP + S-Acetyldihydrolipoamide | cytosol_0 | 1.2.4.1 | Pseudomonas_E_yamanorum_MAG_02__testmultiplegenomes.RAST.CDS.2107 or (Pseudomonas_E_yamanorum_MAG_02__testmultiplegenomes.RAST.CDS.1299 or Pseudomonas_E_yamanorum_MAG_02__testmultiplegenomes.RAST.CDS.1447 or Pseudomonas_E_yamanorum_MAG_02__testmultiplegenomes.RAST.CDS.3118) | -
acetyl-CoA:enzyme N6-(dihydrolipoyl)lysine S-acetyltransferase | CoA + S-Acetyldihydrolipoamide → Acetyl-CoA + Dihydrolipoamide | cytosol_0 | 2.3.1.12 | Pseudomonas_E_yamanorum_MAG_02__testmultiplegenomes.RAST.CDS.3117 | -
pyruvate:ferredoxin 2-oxidoreductase (CoA-acetylating) | 2 Oxidizedferredoxin + CoA + Pyruvate → Acetyl-CoA + 2 Reducedferredoxin + H+ + CO2 | cytosol_0 | 1.2.7.-, 1.2.7.1 | unknown gene | -
2 phospho D glycerate hydro lyase phosphoenolpyruvate forming | 2-Phospho-D-glycerate ⇌ H2O + Phosphoenolpyruvate | cytosol_0 | 4.2.1.11 | Pseudomonas_E_yamanorum_MAG_02__testmultiplegenomes.RAST.CDS.4971 | -
beta-D-Glucose 6-phosphate ketol-isomerase | beta-D-Glucose 6-phosphate ⇌ D-fructose-6-phosphate | cytosol_0 | 5.3.1.9 | Pseudomonas_E_yamanorum_MAG_02__testmultiplegenomes.RAST.CDS.1593 | -
2-Phospho-D-glycerate 2,3-phosphomutase | 2-Phospho-D-glycerate ⇌ 3-Phosphoglycerate | cytosol_0 | 5.4.2.1, 5.4.2.11, 5.4.2.12 | Pseudomonas_E_yamanorum_MAG_02__testmultiplegenomes.RAST.CDS.2977 | -
ATP:3-phospho-D-glycerate 1-phosphotransferase | ATP + 3-Phosphoglycerate ⇌ ADP + 1,3-Bisphospho-D-glycerate | cytosol_0 | 2.7.2.3 | Pseudomonas_E_yamanorum_MAG_02__testmultiplegenomes.RAST.CDS.1679 or Pseudomonas_E_yamanorum_MAG_02__testmultiplegenomes.RAST.CDS.1632 | -
D-Glyceraldehyde-3-phosphate:NAD+ oxidoreductase(phosphorylating) | NAD + Phosphate + Glyceraldehyde3-phosphate ⇌ NADH + H+ + 1,3-Bisphospho-D-glycerate | cytosol_0 | 1.2.1.12, 1.2.1.59 | Pseudomonas_E_yamanorum_MAG_02__testmultiplegenomes.RAST.CDS.2756 | -
D-Glyceraldehyde-3-phosphate:NADP+ oxidoreductase(phosphorylating) | NADPH + H+ + 1,3-Bisphospho-D-glycerate → NADP + Phosphate + Glyceraldehyde3-phosphate | cytosol_0 | 1.2.1.13, 1.2.1.59 | Pseudomonas_E_yamanorum_MAG_02__testmultiplegenomes.RAST.CDS.4635 | -
D glyceraldehyde 3 phosphate aldose ketose isomerase | Glyceraldehyde3-phosphate ⇌ Glycerone-phosphate | cytosol_0 | 5.3.1.1 | Pseudomonas_E_yamanorum_MAG_02__testmultiplegenomes.RAST.CDS.1769 | -
Ethanol:NAD+ oxidoreductase | NAD + Ethanol ⇌ NADH + H+ + Acetaldehyde | cytosol_0 | 1.1.1.1, 1.1.1.71 | Pseudomonas_E_yamanorum_MAG_02__testmultiplegenomes.RAST.CDS.2433 or Pseudomonas_E_yamanorum_MAG_02__testmultiplegenomes.RAST.CDS.1669 or Pseudomonas_E_yamanorum_MAG_02__testmultiplegenomes.RAST.CDS.2721 or Pseudomonas_E_yamanorum_MAG_02__testmultiplegenomes.RAST.CDS.1497 or Pseudomonas_E_yamanorum_MAG_02__testmultiplegenomes.RAST.CDS.604 or Pseudomonas_E_yamanorum_MAG_02__testmultiplegenomes.RAST.CDS.1889 or Pseudomonas_E_yamanorum_MAG_02__testmultiplegenomes.RAST.CDS.5422 | -
Acetaldehyde:NAD+ oxidoreductase | H2O + NAD + Acetaldehyde → NADH + Acetate + 2 H+ | cytosol_0 | 1.2.1.3, 1.2.1.5 | Pseudomonas_E_yamanorum_MAG_02__testmultiplegenomes.RAST.CDS.2626 or Pseudomonas_E_yamanorum_MAG_02__testmultiplegenomes.RAST.CDS.2426 or Pseudomonas_E_yamanorum_MAG_02__testmultiplegenomes.RAST.CDS.1424 or Pseudomonas_E_yamanorum_MAG_02__testmultiplegenomes.RAST.CDS.254 or Pseudomonas_E_yamanorum_MAG_02__testmultiplegenomes.RAST.CDS.829 or Pseudomonas_E_yamanorum_MAG_02__testmultiplegenomes.RAST.CDS.1624 or Pseudomonas_E_yamanorum_MAG_02__testmultiplegenomes.RAST.CDS.2797 or Pseudomonas_E_yamanorum_MAG_02__testmultiplegenomes.RAST.CDS.2431 | -
Acetate:CoA ligase (AMP-forming) | ATP + CoA + Acetate → PPi + AMP + Acetyl-CoA + H+ | cytosol_0 | 6.2.1.1 | Pseudomonas_E_yamanorum_MAG_02__testmultiplegenomes.RAST.CDS.624 or (Pseudomonas_E_yamanorum_MAG_02__testmultiplegenomes.RAST.CDS.797 or Pseudomonas_E_yamanorum_MAG_02__testmultiplegenomes.RAST.CDS.1594 or Pseudomonas_E_yamanorum_MAG_02__testmultiplegenomes.RAST.CDS.2404) | -
Acetaldehyde:NADP+ oxidoreductase | H2O + NADP + Acetaldehyde → NADPH + Acetate + 2 H+ | cytosol_0 | 1.2.1.3, 1.2.1.4, 1.2.1.5 | Pseudomonas_E_yamanorum_MAG_02__testmultiplegenomes.RAST.CDS.601 or Pseudomonas_E_yamanorum_MAG_02__testmultiplegenomes.RAST.CDS.791 | -
alpha-D-Glucose 1-phosphate 1,6-phosphomutase | Glucose-1-phosphate ⇌ D-glucose-6-phosphate | cytosol_0 | 5.4.2.2, 5.4.2.5 | Pseudomonas_E_yamanorum_MAG_02__testmultiplegenomes.RAST.CDS.2039 or Pseudomonas_E_yamanorum_MAG_02__testmultiplegenomes.RAST.CDS.2657 | -
D glucose 1 epimerase | D-Glucose ⇌ beta-D-Glucose | cytosol_0 | 5.1.3.3 | Pseudomonas_E_yamanorum_MAG_02__testmultiplegenomes.RAST.CDS.4274 | -

Genes: Pseudomonas_E_yamanorum_MAG_02__testmultiplegenomes.RAST.CDS.1791, Pseudomonas_E_yamanorum_MAG_02__testmultiplegenomes.RAST.CDS.2107, Pseudomonas_E_yamanorum_MAG_02__testmultiplegenomes.RAST.CDS.1299, Pseudomonas_E_yamanorum_MAG_02__testmultiplegenomes.RAST.CDS.1447, Pseudomonas_E_yamanorum_MAG_02__testmultiplegenomes.RAST.CDS.3118, Pseudomonas_E_yamanorum_MAG_02__testmultiplegenomes.RAST.CDS.4127, Pseudomonas_E_yamanorum_MAG_02__testmultiplegenomes.RAST.CDS.2756, Pseudomonas_E_yamanorum_MAG_02__testmultiplegenomes.RAST.CDS.2626, Pseudomonas_E_yamanorum_MAG_02__testmultiplegenomes.RAST.CDS.2426, Pseudomonas_E_yamanorum_MAG_02__testmultiplegenomes.RAST.CDS.1424, Pseudomonas_E_yamanorum_MAG_02__testmultiplegenomes.RAST.CDS.254, Pseudomonas_E_yamanorum_MAG_02__testmultiplegenomes.RAST.CDS.829, Pseudomonas_E_yamanorum_MAG_02__testmultiplegenomes.RAST.CDS.1624, Pseudomonas_E_yamanorum_MAG_02__testmultiplegenomes.RAST.CDS.2797, Pseudomonas_E_yamanorum_MAG_02__testmultiplegenomes.RAST.CDS.2431, Pseudomonas_E_yamanorum_MAG_02__testmultiplegenomes.RAST.CDS.1593, Pseudomonas_E_yamanorum_MAG_02__testmultiplegenomes.RAST.CDS.3621, Pseudomonas_E_yamanorum_MAG_02__testmultiplegenomes.RAST.CDS.1769, Pseudomonas_E_yamanorum_MAG_02__testmultiplegenomes.RAST.CDS.3117, Pseudomonas_E_yamanorum_MAG_02__testmultiplegenomes.RAST.CDS.1679, Pseudomonas_E_yamanorum_MAG_02__testmultiplegenomes.RAST.CDS.1632, Pseudomonas_E_yamanorum_MAG_02__testmultiplegenomes.RAST.CDS.2977, Pseudomonas_E_yamanorum_MAG_02__testmultiplegenomes.RAST.CDS.2433, Pseudomonas_E_yamanorum_MAG_02__testmultiplegenomes.RAST.CDS.1669, Pseudomonas_E_yamanorum_MAG_02__testmultiplegenomes.RAST.CDS.2721, Pseudomonas_E_yamanorum_MAG_02__testmultiplegenomes.RAST.CDS.1497, Pseudomonas_E_yamanorum_MAG_02__testmultiplegenomes.RAST.CDS.604, Pseudomonas_E_yamanorum_MAG_02__testmultiplegenomes.RAST.CDS.1889, Pseudomonas_E_yamanorum_MAG_02__testmultiplegenomes.RAST.CDS.5422, Pseudomonas_E_yamanorum_MAG_02__testmultiplegenomes.RAST.CDS.5022, Pseudomonas_E_yamanorum_MAG_02__testmultiplegenomes.RAST.CDS.5021, Pseudomonas_E_yamanorum_MAG_02__testmultiplegenomes.RAST.CDS.4971, Pseudomonas_E_yamanorum_MAG_02__testmultiplegenomes.RAST.CDS.624, Pseudomonas_E_yamanorum_MAG_02__testmultiplegenomes.RAST.CDS.797, Pseudomonas_E_yamanorum_MAG_02__testmultiplegenomes.RAST.CDS.1594, Pseudomonas_E_yamanorum_MAG_02__testmultiplegenomes.RAST.CDS.2404, Pseudomonas_E_yamanorum_MAG_02__testmultiplegenomes.RAST.CDS.4635, Pseudomonas_E_yamanorum_MAG_02__testmultiplegenomes.RAST.CDS.601, Pseudomonas_E_yamanorum_MAG_02__testmultiplegenomes.RAST.CDS.791, Pseudomonas_E_yamanorum_MAG_02__testmultiplegenomes.RAST.CDS.2039, Pseudomonas_E_yamanorum_MAG_02__testmultiplegenomes.RAST.CDS.2657, Pseudomonas_E_yamanorum_MAG_02__testmultiplegenomes.RAST.CDS.4274